Glycerophospholipid metabolism in Staphylococcus aureus subsp aureus VRS6 (part 2 of 2)
Subsystem of AGORA2 Staphylococcus aureus subsp aureus VRS6, a genome-scale metabolic model of Staphylococcus aureus subsp aureus VRS6, version 2.01. It holds 160 reactions and 22 genes.

reaction | equation | compartment | EC | gene rule | PMID
PGSAI14: isotetradecanoyl-CDPdiacylglycerolsn-glycerol-3-phosphate 3-phosphatidyltransferase | CDP-1,2-diisotetradecanoylglycerol (12-methyl-tridecanoyl, iso-C14) + Glycerol 3-phosphate → CMP + proton + Phosphatidylglycerophosphate (12-methyltridecanoyl, iso-C14) | cytosol | 2.7.8.5 | MQK_RS11125 | -
G3PATI15: isopentadecanoyl-glycerol-3-phosphate O-acyltransferase | Glycerol 3-phosphate + proton + fa3coa,Iso-C15:0 CoA Isopentadecanoyl-CoA → 1-isopentadecanoyl-sn-glycerol 3-phosphate (13-methyl-tetradecanoyl, iso-C15) + Coenzyme A | cytosol | 2.3.1.15 | MQK_RS11475 and MQK_RS10850 | -
ACOAAGPATI15: isopentadecanoyl-1-acylglycerol-3-phosphate O-acyltransferase | 1-isopentadecanoyl-sn-glycerol 3-phosphate (13-methyl-tetradecanoyl, iso-C15) + fa3coa,Iso-C15:0 CoA Isopentadecanoyl-CoA → Coenzyme A + proton + 1,2-diisopentadecanoyl-sn-glycerol 3-phosphate (13-methyl-tetradecanoyl, iso-C15) | cytosol | 2.3.1.51 | MQK_RS13420 | -
DASYNI15: isopentadecanoyl-phosphatidate cytidylyltransferase | CTP + proton + 1,2-diisopentadecanoyl-sn-glycerol 3-phosphate (13-methyl-tetradecanoyl, iso-C15) → CDP-1,2-diisopentadecanoylglycerol (13-methyl-tetradecanoyl, iso-C15) + Diphosphate | cytosol | 2.7.7.41 | MQK_RS11015 | -
PGSAI15: isopentadecanoyl-CDPdiacylglycerolsn-glycerol-3-phosphate 3-phosphatidyltransferase | CDP-1,2-diisopentadecanoylglycerol (13-methyl-tetradecanoyl, iso-C15) + Glycerol 3-phosphate → CMP + proton + Phosphatidylglycerophosphate (13-methyltetradecanoyl, iso-C15) | cytosol | 2.7.8.5 | MQK_RS11125 | -
G3PATI16: isohexadecanoyl-glycerol-3-phosphate O-acyltransferase | Glycerol 3-phosphate + proton + fa6coa,Iso-C16:0 CoA Isohexadecanoyl-CoA → 1-isohexadecanoyl-sn-glycerol 3-phosphate (14-methyl-pentadecanoyl, iso-C16) + Coenzyme A | cytosol | 2.3.1.15 | MQK_RS10850 and MQK_RS11475 | -
ACOAAGPATI16: isohexadecanoyl-1-acylglycerol-3-phosphate O-acyltransferase | 1-isohexadecanoyl-sn-glycerol 3-phosphate (14-methyl-pentadecanoyl, iso-C16) + fa6coa,Iso-C16:0 CoA Isohexadecanoyl-CoA → Coenzyme A + proton + 1,2-diisohexadecanoyl-sn-glycerol 3-phosphate (14-methyl-pentadecanoyl, iso-C16) | cytosol | 2.3.1.51 | MQK_RS13420 | -
DASYNI16: isohexadecanoyl-phosphatidate cytidylyltransferase | CTP + proton + 1,2-diisohexadecanoyl-sn-glycerol 3-phosphate (14-methyl-pentadecanoyl, iso-C16) → CDP-1,2-diisohexadecanoylglycerol (14-methyl-pentadecanoyl, iso-C16) + Diphosphate | cytosol | 2.7.7.41 | MQK_RS11015 | -
PGSAI16: isohexadecanoyl-CDPdiacylglycerolsn-glycerol-3-phosphate 3-phosphatidyltransferase | CDP-1,2-diisohexadecanoylglycerol (14-methyl-pentadecanoyl, iso-C16) + Glycerol 3-phosphate → CMP + proton + Phosphatidylglycerophosphate (14-methylpentadecanoyl, iso-C16) | cytosol | 2.7.8.5 | MQK_RS11125 | -
G3PATI17: isoheptadecanoyl-glycerol-3-phosphate O-acyltransferase | Glycerol 3-phosphate + fa11coa, Iso-C17:0 CoA Isoheptadecanoyl-CoA → 1-isoheptadecanoyl-sn-glycerol 3-phosphate (15-methyl-hexadecanoyl, iso-C17) + Coenzyme A | cytosol | 2.3.1.15 | MQK_RS11475 and MQK_RS10850 | -
ACOAAGPATI17: isoheptadecanoyl-1-acylglycerol-3-phosphate O-acyltransferase | 1-isoheptadecanoyl-sn-glycerol 3-phosphate (15-methyl-hexadecanoyl, iso-C17) + fa11coa, Iso-C17:0 CoA Isoheptadecanoyl-CoA → Coenzyme A + 1,2-diisoheptadecanoyl-sn-glycerol 3-phosphate (15-methyl-hexadecanoyl, iso-C17) | cytosol | 2.3.1.51 | MQK_RS13420 | -
DASYNI17: isoheptadecanoyl-phosphatidate cytidylyltransferase | CTP + proton + 1,2-diisoheptadecanoyl-sn-glycerol 3-phosphate (15-methyl-hexadecanoyl, iso-C17) → CDP-1,2-diisoheptadecanoylglycerol (15-methyl-hexadecanoyl, iso-C17) + Diphosphate | cytosol | 2.7.7.41 | MQK_RS11015 | -
PGSAI17: isoheptadecanoyl-CDPdiacylglycerolsn-glycerol-3-phosphate 3-phosphatidyltransferase | CDP-1,2-diisoheptadecanoylglycerol (15-methyl-hexadecanoyl, iso-C17) + Glycerol 3-phosphate → CMP + proton + Phosphatidylglycerophosphate (15-methyl-hexadecanoyl, iso-C17) | cytosol | 2.7.8.5 | MQK_RS11125 | -
PGPPI17: isoheptadecanoyl-Phosphatidylglycerophosphate phosphohydrolase | Water + Phosphatidylglycerophosphate (15-methyl-hexadecanoyl, iso-C17) → Phosphatidylglycerol (15-methyl-hexadecanoyl, iso-C17) + hydrogenphosphate | cytosol | 3.1.3.27 | - | -
PSSAI17: isoheptadecanoyl-CDPdiacylglycerol-serine O-phosphatidyltransferase | CDP-1,2-diisoheptadecanoylglycerol (15-methyl-hexadecanoyl, iso-C17) + L-serine → CMP + proton + Phosphatidylserine (15-methyl-hexadecanoyl, iso-C17) | cytosol | 2.7.8.8 | - | -
PSDI17: isoheptadecanoyl-phosphatidylserine decarboxylase | proton + Phosphatidylserine (15-methyl-hexadecanoyl, iso-C17) → Carbon dioxide + Phosphatidylethanolamine (15-methyl-hexadecanoyl, iso-C17) | cytosol | 4.1.1.65 | - | -
PAI17P: isoheptadecanoyl-phosphatidic acid phosphatase | Water + 1,2-diisoheptadecanoyl-sn-glycerol 3-phosphate (15-methyl-hexadecanoyl, iso-C17) → 1,2-Diisoheptadecanoyl-sn-glycerol + hydrogenphosphate | cytosol | 3.1.3.4 | - | -
IHDGK: isoheptadecanoyl-Diacylglycerol kinase | 1,2-Diisoheptadecanoyl-sn-glycerol + ATP → ADP + proton + 1,2-diisoheptadecanoyl-sn-glycerol 3-phosphate (15-methyl-hexadecanoyl, iso-C17) | cytosol | 2.7.1.107 | MQK_RS12685 | -
G3PCT: glycerol-3-phosphate cytidylyltransferase | CTP + Glycerol 3-phosphate + proton → CDPglycerol + Diphosphate | cytosol | 2.7.7.39 | MQK_RS08350 | -
G3PD1: Glycerol-3-Phosphate Dehydrogenase (NAD) | Glycerol 3-phosphate + Nicotinamide adenine dinucleotide ⇌ Dihydroxyacetone phosphate + proton + Nicotinamide adenine dinucleotide - reduced | cytosol | 1.1.1.94 | MQK_RS12045 | -
ALKP: Alkaline Phosphatase | Dihydroxyacetone phosphate + Water → glycerone + hydrogenphosphate | cytosol | 3.1.3.1 | MQK_RS18030 | -
G3PD2: glycerol-3-phosphate dehydrogenase (NADP) | Glycerol 3-phosphate + Nicotinamide adenine dinucleotide phosphate → Dihydroxyacetone phosphate + proton + Nicotinamide adenine dinucleotide phosphate - reduced | cytosol | 1.1.1.94 | MQK_RS12045 | -
G3PD5: glycerol-3-phosphate dehydrogenase (ubiquinone-8) | Glycerol 3-phosphate + Ubiquinone-8 → Dihydroxyacetone phosphate + Ubiquinol-8 | cytosol | 1.1.99.5 | MQK_RS11210 | -
G3PD6: glycerol-3-phosphate dehydrogenase (menaquinone-8) | Glycerol 3-phosphate + Menaquinone 8 → Dihydroxyacetone phosphate + Menaquinol 8 | cytosol | 1.1.99.5 | MQK_RS11210 | -
G3PD7: glycerol-3-phosphate dehydrogenase (demethylmenaquinone-8) | 2-Demethylmenaquinone 8 + Glycerol 3-phosphate → 2-Demethylmenaquinol 8 + Dihydroxyacetone phosphate | cytosol | 1.1.99.5 | MQK_RS11210 | -
G3PD8i: glycerol 3 phosphate dehydrogenase FAD irreversible | Flavin adenine dinucleotide oxidized + Glycerol 3-phosphate → Dihydroxyacetone phosphate + Flavin adenine dinucleotide reduced | cytosol | - | MQK_RS11210 | -
PSSA180: Phosphatidylserine syntase (n-C18:0) | CDP-1,2-dioctadecanoylglycerol + L-serine → CMP + proton + phosphatidylserine (dioctadecanoyl, n-C18:0) | cytosol | 2.7.8.8 | - | -
PSD180: Phosphatidylserine decarboxylase (n-C18:0) | proton + phosphatidylserine (dioctadecanoyl, n-C18:0) → Carbon dioxide + phosphatidylethanolamine (dioctadecanoyl, n-C18:0) | cytosol | 4.1.1.65 | - | -
AIPDUDPMG: anteisopentadecanoyl-UDP-glucosyltransferase (monoglucosyl) | 1,2-Dianteisopentadecanoyl-sn-glycerol + UDPglucose ⇌ proton + Monoglucosyl-1,2 dianteisopentadecanoylglycerol + UDP | cytosol | - | MQK_RS09780 | -
AIPDUDPG: anteisopentadecanoyl-UDP-glucosyltransferase (diglucosyl) | Monoglucosyl-1,2 dianteisopentadecanoylglycerol + UDPglucose ⇌ Diglucosyl-1,2 dianteisopentadecanoylglycerol + proton + UDP | cytosol | - | MQK_RS09780 | -
CHCOAL: 6-carboxyhexanoate-CoA ligase | ATP + Coenzyme A + Pimelate → AMP + Pimeloyl-CoA + Diphosphate | cytosol | 6.2.1.14 | - | -
DAGK120: diacylglycerol kinase (n-C12:0) | 1,2-Diacyl-sn-glycerol (didodecanoyl, n-C12:0) + ATP → ADP + proton + 1,2-didodecanoyl-sn-glycerol 3-phosphate | cytosol | 2.7.1.107 | MQK_RS12685 | -
DAGK140: diacylglycerol kinase (n-C14:0) | 1,2-Diacyl-sn-glycerol (ditetradecanoyl, n-C14:0) + ATP → ADP + proton + 1,2-ditetradecanoyl-sn-glycerol 3-phosphate | cytosol | 2.7.1.107 | MQK_RS12685 | -
DAGK141: diacylglycerol kinase (n-C14:1) | 1,2-Diacyl-sn-glycerol (ditetradec-7-enoyl, n-C14:1) + ATP → ADP + proton + 1,2-ditetradec-7-enoyl-sn-glycerol 3-phosphate | cytosol | 2.7.1.107 | MQK_RS12685 | -
DAGK160: diacylglycerol kinase (n-C16:0) | 1,2-Diacyl-sn-glycerol (dihexadecanoyl, n-C16:0) + ATP → ADP + proton + 1,2-dihexadecanoyl-sn-glycerol 3-phosphate | cytosol | 2.7.1.107 | MQK_RS12685 | -
DAGK161: diacylglycerol kinase (n-C16:1) | 1,2-Diacyl-sn-glycerol (dihexadec-9-enoyl, n-C16:1) + ATP → ADP + proton + 1,2-dihexadec-9-enoyl-sn-glycerol 3-phosphate | cytosol | 2.7.1.107 | MQK_RS12685 | -
DAGK181: diacylglycerol kinase (n-C18:1) | 1,2-Diacyl-sn-glycerol (dioctadec-11-enoyl, n-C18:1) + ATP → ADP + proton + 1,2-dioctadec-11-enoyl-sn-glycerol 3-phosphate | cytosol | 2.7.1.107 | MQK_RS12685 | -
GPDDA1: Glycerophosphodiester Phosphodiesterase (Glycerophosphocholine) | sn-Glycero-3-phosphocholine + Water → Choline + Glycerol 3-phosphate + proton | cytosol | 3.1.4.2, 3.1.4.46 | (MQK_RS10280 or MQK_RS05640) or (MQK_RS13390 or MQK_RS09510 or MQK_RS06410) | -
IAPDGK: anteisopentadecanoyl-Diacylglycerol kinase | 1,2-Dianteisopentadecanoyl-sn-glycerol + ATP → ADP + proton + 1,2-dianteisopentadecanoyl-sn-glycerol 3-phosphate (12-methyl-tetradecanoyl, anteiso-C15) | cytosol | 2.7.1.107 | MQK_RS12685 | -
IHXDGK: isohexadecanoyl-Diacylglycerol kinase | 1,2-Diisohexadecanoyl-sn-glycerol + ATP → ADP + proton + 1,2-diisohexadecanoyl-sn-glycerol 3-phosphate (14-methyl-pentadecanoyl, iso-C16) | cytosol | 2.7.1.107 | MQK_RS12685 | -
IPDGK: isopentadecanoyl-Diacylglycerol kinase | 1,2-Diisopentadecanoyl-sn-glycerol + ATP → ADP + proton + 1,2-diisopentadecanoyl-sn-glycerol 3-phosphate (13-methyl-tetradecanoyl, iso-C15) | cytosol | 2.7.1.107 | MQK_RS12685 | -
ITDGK: isotetradecanoyl-Diacylglycerol kinase | 1,2-Diisotetradecanoyl-sn-glycerol + ATP → ADP + proton + 1,2-diisotetradecanoyl-sn-glycerol 3-phosphate (12-methyl-tridecanoyl, iso-C14) | cytosol | 2.7.1.107 | MQK_RS12685 | -
LPLIPAL1E120: Lysophospholipase L1 (2-acylglycerophosphoethanolamine, n-C12:0) | 1-Acyl-sn-glycero-3-phosphoethanolamine (n-C12:0) + Water → laurate + sn-Glycero-3-phosphoethanolamine + proton | cytosol | 3.1.1.5 | MQK_RS13600 or MQK_RS11215 | -
GPDDA2: Glycerophosphodiester phosphodiesterase (Glycerophosphoethanolamine) | sn-Glycero-3-phosphoethanolamine + Water → Ethanolamine + Glycerol 3-phosphate + proton | cytosol | 3.1.4.46 | (MQK_RS10280 or MQK_RS05640) or (MQK_RS13390 or MQK_RS09510 or MQK_RS06410) | -
LPLIPAL1E140: Lysophospholipase L1 (2-acylglycerophosphoethanolamine, n-C14:0) | 1-Acyl-sn-glycero-3-phosphoethanolamine (n-C14:0) + Water → sn-Glycero-3-phosphoethanolamine + proton + tetradecanoate (n-C14:0) | cytosol | 3.1.1.5 | MQK_RS11215 or MQK_RS13600 | -
LPLIPAL1E141: Lysophospholipase L1 (2-acylglycerophosphoethanolamine, n-C14:1) | 1-Acyl-sn-glycero-3-phosphoethanolamine (n-C14:1) + Water → sn-Glycero-3-phosphoethanolamine + proton + tetradecenoate (n-C14:1) | cytosol | 3.1.1.5 | MQK_RS11215 or MQK_RS13600 | -
LPLIPAL1E160: Lysophospholipase L1 (2-acylglycerophosphoethanolamine, n-C16:0) | 1-Acyl-sn-glycero-3-phosphoethanolamine (n-C16:0) + Water → sn-Glycero-3-phosphoethanolamine + proton + Hexadecanoate (n-C16:0) | cytosol | 3.1.1.5 | MQK_RS11215 or MQK_RS13600 | -
LPLIPAL1E161: Lysophospholipase L1 (2-acylglycerophosphoethanolamine, n-C16:1) | 1-Acyl-sn-glycero-3-phosphoethanolamine (n-C16:1) + Water → sn-Glycero-3-phosphoethanolamine + proton + Hexadecenoate (n-C16:1) | cytosol | 3.1.1.5 | MQK_RS13600 or MQK_RS11215 | -
LPLIPAL1E180: Lysophospholipase L1 (2-acylglycerophosphoethanolamine, n-C18:0) | 1-Acyl-sn-glycero-3-phosphoethanolamine (n-C18:0) + Water → sn-Glycero-3-phosphoethanolamine + proton + octadecanoate (n-C18:0) | cytosol | 3.1.1.5 | MQK_RS13600 or MQK_RS11215 | -
LPLIPAL1E181: Lysophospholipase L1 (2-acylglycerophosphoethanolamine, n-C18:1) | 1-Acyl-sn-glycero-3-phosphoethanolamine (n-C18:1) + Water → sn-Glycero-3-phosphoethanolamine + proton + octadecenoate (n-C18:1) | cytosol | 3.1.1.5 | MQK_RS11215 or MQK_RS13600 | -
LPLIPAL1G120: Lysophospholipase L1 (2-acylglycerophosphoglycerol, n-C12:0) | 1-Acyl-sn-glycero-3-phosphoglycerol (n-C12:0) + Water → laurate + Glycerophosphoglycerol + proton | cytosol | 3.1.1.5 | MQK_RS13600 or MQK_RS11215 | -
GPDDA4: Glycerophosphodiester phosphodiesterase (Glycerophosphoglycerol) | Glycerophosphoglycerol + Water → Glycerol 3-phosphate + Glycerol + proton | cytosol | 3.1.4.46 | (MQK_RS05640 or MQK_RS10280) or (MQK_RS13390 or MQK_RS09510 or MQK_RS06410) | -
LPLIPAL1G140: Lysophospholipase L1 (2-acylglycerophosphoglycerol, n-C14:0) | 1-Acyl-sn-glycero-3-phosphoglycerol (n-C14:0) + Water → Glycerophosphoglycerol + proton + tetradecanoate (n-C14:0) | cytosol | 3.1.1.5 | MQK_RS11215 or MQK_RS13600 | -
LPLIPAL1G141: Lysophospholipase L1 (2-acylglycerophosphoglycerol, n-C14:1) | 1-Acyl-sn-glycero-3-phosphoglycerol (n-C14:1) + Water → Glycerophosphoglycerol + proton + tetradecenoate (n-C14:1) | cytosol | 3.1.1.5 | MQK_RS11215 or MQK_RS13600 | -
LPLIPAL1G160: Lysophospholipase L1 (2-acylglycerophosphoglycerol, n-C16:0) | 1-Acyl-sn-glycero-3-phosphoglycerol (n-C16:0) + Water → Glycerophosphoglycerol + proton + Hexadecanoate (n-C16:0) | cytosol | 3.1.1.5 | MQK_RS13600 or MQK_RS11215 | -
LPLIPAL1G161: Lysophospholipase L1 (2-acylglycerophosphoglycerol, n-C16:1) | 1-Acyl-sn-glycero-3-phosphoglycerol (n-C16:1) + Water → Glycerophosphoglycerol + proton + Hexadecenoate (n-C16:1) | cytosol | 3.1.1.5 | MQK_RS11215 or MQK_RS13600 | -
LPLIPAL1G180: Lysophospholipase L1 (2-acylglycerophosphoglycerol, n-C18:0) | 1-Acyl-sn-glycero-3-phosphoglycerol (n-C18:0) + Water → Glycerophosphoglycerol + proton + octadecanoate (n-C18:0) | cytosol | 3.1.1.5 | MQK_RS13600 or MQK_RS11215 | -
LPLIPAL1G181: Lysophospholipase L1 (2-acylglycerophosphoglycerol, n-C18:1) | 1-Acyl-sn-glycero-3-phosphoglycerol (n-C18:1) + Water → Glycerophosphoglycerol + proton + octadecenoate (n-C18:1) | cytosol | 3.1.1.5 | MQK_RS13600 or MQK_RS11215 | -
LPLIPAL2A120: Lysophospholipase L2 (2-acylglycerophosphotidate, n-C12:0) | 2-dodecanoyl-sn-glycerol 3-phosphate + Water → laurate + Glycerol 3-phosphate + 2 proton | cytosol | 3.1.1.5 | MQK_RS11215 or MQK_RS13600 | -
LPLIPAL2A140: Lysophospholipase L2 (2-acylglycerophosphotidate, n-C14:0) | 2-tetradecanoyl-sn-glycerol 3-phosphate + Water → Glycerol 3-phosphate + 2 proton + tetradecanoate (n-C14:0) | cytosol | 3.1.1.5 | MQK_RS13600 or MQK_RS11215 | -
LPLIPAL2A141: Lysophospholipase L2 (2-acylglycerophosphotidate, n-C14:1) | 2-tetradec-7-enoyl-sn-glycerol 3-phosphate + Water → Glycerol 3-phosphate + 2 proton + tetradecenoate (n-C14:1) | cytosol | 3.1.1.5 | MQK_RS13600 or MQK_RS11215 | -
LPLIPAL2A160: Lysophospholipase L2 (2-acylglycerophosphotidate, n-C16:0) | 2-hexadecanoyl-sn-glycerol 3-phosphate + Water → Glycerol 3-phosphate + 2 proton + Hexadecanoate (n-C16:0) | cytosol | 3.1.1.5 | MQK_RS13600 or MQK_RS11215 | -
LPLIPAL2A161: Lysophospholipase L2 (2-acylglycerophosphotidate, n-C16:1) | 2-hexadec-9-enoyl-sn-glycerol 3-phosphate + Water → Glycerol 3-phosphate + 2 proton + Hexadecenoate (n-C16:1) | cytosol | 3.1.1.5 | MQK_RS11215 or MQK_RS13600 | -
LPLIPAL2A180: Lysophospholipase L2 (2-acylglycerophosphotidate, n-C18:0) | 2-octadecanoyl-sn-glycerol 3-phosphate + Water → Glycerol 3-phosphate + 2 proton + octadecanoate (n-C18:0) | cytosol | 3.1.1.5 | MQK_RS13600 or MQK_RS11215 | -
LPLIPAL2A181: Lysophospholipase L2 (2-acylglycerophosphotidate, n-C18:1) | 2-octadec-11-enoyl-sn-glycerol 3-phosphate + Water → Glycerol 3-phosphate + 2 proton + octadecenoate (n-C18:1) | cytosol | 3.1.1.5 | MQK_RS11215 or MQK_RS13600 | -
LPLIPAL2E120: Lysophospholipase L2 (2-acylglycerophosphoethanolamine, n-C12:0) | 2-Acyl-sn-glycero-3-phosphoethanolamine (n-C12:0) + Water → laurate + sn-Glycero-3-phosphoethanolamine + proton | cytosol | 3.1.1.5 | MQK_RS13600 or MQK_RS11215 | -
LPLIPAL2E140: Lysophospholipase L2 (2-acylglycerophosphoethanolamine, n-C14:0) | 2-Acyl-sn-glycero-3-phosphoethanolamine (n-C14:0) + Water → sn-Glycero-3-phosphoethanolamine + proton + tetradecanoate (n-C14:0) | cytosol | 3.1.1.5 | MQK_RS11215 or MQK_RS13600 | -
LPLIPAL2E141: Lysophospholipase L2 (2-acylglycerophosphoethanolamine, n-C14:1) | 2-Acyl-sn-glycero-3-phosphoethanolamine (n-C14:1) + Water → sn-Glycero-3-phosphoethanolamine + proton + tetradecenoate (n-C14:1) | cytosol | 3.1.1.5 | MQK_RS13600 or MQK_RS11215 | -
LPLIPAL2E160: Lysophospholipase L2 (2-acylglycerophosphoethanolamine, n-C16:0) | 2-Acyl-sn-glycero-3-phosphoethanolamine (n-C16:0) + Water → sn-Glycero-3-phosphoethanolamine + proton + Hexadecanoate (n-C16:0) | cytosol | 3.1.1.5 | MQK_RS13600 or MQK_RS11215 | -
LPLIPAL2E161: Lysophospholipase L2 (2-acylglycerophosphoethanolamine, n-C16:1) | 2-Acyl-sn-glycero-3-phosphoethanolamine (n-C16:1) + Water → sn-Glycero-3-phosphoethanolamine + proton + Hexadecenoate (n-C16:1) | cytosol | 3.1.1.5 | MQK_RS11215 or MQK_RS13600 | -
LPLIPAL2E180: Lysophospholipase L2 (2-acylglycerophosphoethanolamine, n-C18:0) | 2-Acyl-sn-glycero-3-phosphoethanolamine (n-C18:0) + Water → sn-Glycero-3-phosphoethanolamine + proton + octadecanoate (n-C18:0) | cytosol | 3.1.1.5 | MQK_RS11215 or MQK_RS13600 | -
LPLIPAL2E181: Lysophospholipase L2 (2-acylglycerophosphoethanolamine, n-C18:1) | 2-Acyl-sn-glycero-3-phosphoethanolamine (n-C18:1) + Water → sn-Glycero-3-phosphoethanolamine + proton + octadecenoate (n-C18:1) | cytosol | 3.1.1.5 | MQK_RS13600 or MQK_RS11215 | -
LPLIPAL2G120: Lysophospholipase L2 (2-acylglycerophosphoglycerol, n-C12:0) | 2-Acyl-sn-glycero-3-phosphoglycerol (n-C12:0) + Water → laurate + Glycerophosphoglycerol + proton | cytosol | 3.1.1.5 | MQK_RS13600 or MQK_RS11215 | -
LPLIPAL2G140: Lysophospholipase L2 (2-acylglycerophosphoglycerol, n-C14:0) | 2-Acyl-sn-glycero-3-phosphoglycerol (n-C14:0) + Water → Glycerophosphoglycerol + proton + tetradecanoate (n-C14:0) | cytosol | 3.1.1.5 | MQK_RS13600 or MQK_RS11215 | -
LPLIPAL2G141: Lysophospholipase L2 (2-acylglycerophosphoglycerol, n-C14:1) | 2-Acyl-sn-glycero-3-phosphoglycerol (n-C14:1) + Water → Glycerophosphoglycerol + proton + tetradecenoate (n-C14:1) | cytosol | 3.1.1.5 | MQK_RS13600 or MQK_RS11215 | -
LPLIPAL2G160: Lysophospholipase L2 (2-acylglycerophosphoglycerol, n-C16:0) | 2-Acyl-sn-glycero-3-phosphoglycerol (n-C16:0) + Water → Glycerophosphoglycerol + proton + Hexadecanoate (n-C16:0) | cytosol | 3.1.1.5 | MQK_RS11215 or MQK_RS13600 | -
LPLIPAL2G161: Lysophospholipase L2 (2-acylglycerophosphoglycerol, n-C16:1) | 2-Acyl-sn-glycero-3-phosphoglycerol (n-C16:1) + Water → Glycerophosphoglycerol + proton + Hexadecenoate (n-C16:1) | cytosol | 3.1.1.5 | MQK_RS11215 or MQK_RS13600 | -
LPLIPAL2G180: Lysophospholipase L2 (2-acylglycerophosphoglycerol, n-C18:0) | 2-Acyl-sn-glycero-3-phosphoglycerol (n-C18:0) + Water → Glycerophosphoglycerol + proton + octadecanoate (n-C18:0) | cytosol | 3.1.1.5 | MQK_RS13600 or MQK_RS11215 | -
LPLIPAL2G181: Lysophospholipase L2 (2-acylglycerophosphoglycerol, n-C18:1) | 2-Acyl-sn-glycero-3-phosphoglycerol (n-C18:1) + Water → Glycerophosphoglycerol + proton + octadecenoate (n-C18:1) | cytosol | 3.1.1.5 | MQK_RS13600 or MQK_RS11215 | -